Urea cycle in Parabacteroides johnsonii DSM 18315
Subsystem of AGORA 1.03 Parabacteroides johnsonii DSM 18315, a genome-scale metabolic model of Parabacteroides johnsonii DSM 18315. It holds 5 reactions and 4 genes.

1. N-acetylglutamate synthase (ACGS), EC 2.3.1.1
   Acetyl-CoA + L-glutamate(1-) -> N-acetyl-L-glutamate(2-) + CoA + H+  (cytosol)
   Genes: 537006.5.peg.3219

2. Acetylornithine deacetylase, reversible (ACODAr)
   N(2)-acetyl-L-ornithine + H2O <-> acetate + Ornithine  (cytosol)
   Genes: 537006.5.peg.362

3. N-acetyl-g-glutamyl-phosphate reductase (AGPR), EC 1.2.1.38
   2-acetamido-5-oxopentanoate + NADP+ + phosphate <-> N-acetyl-L-gamma-glutamyl phosphate(3-) + H+ + NADPH  (cytosol)
   Genes: 537006.5.peg.3221

4. Arginase (ARGN), EC 3.5.3.1
   L-argininium(1+) + H2O -> Ornithine + Urea  (cytosol)
   Genes: 537006.5.peg.3115

5. L-Glutamate 5-Semialdehyde Dehydratase (Spontaneous) (G5SADs)
   L-Glutamate 5-semialdehyde -> 1-Pyrroline-5-carboxylate + H2O + H+  (cytosol)